Ascorbate and aldarate metabolism in Escherichia coli PA35
Subsystem of AGORA2 Escherichia coli PA35, a genome-scale metabolic model of Escherichia coli PA35, version 2.01. It holds 6 reactions and 4 genes.

1. L-ascorbate 6-phosphate lactonase (ASCBPL), EC 3.1.1.-
   L-ascorbate-6-phosphate + H2O -> 3-keto-L-gulonate-6-phosphate + H+  (cytosol)
   Genes: BC24_RS06295
   MetaNetX MNXR68413

2. galactarate dehydratase (GALCTD), EC 4.2.1.42
   D-Galactarate -> 5-Dehydro-4-deoxy-D-glucarate + H2O  (cytosol)
   Genes: BC24_RS05570
   MetaNetX MNXR2498

3. 5-dehydro-4-deoxyglucarate aldolase (GLCRAL), EC 4.1.2.20
   5-Dehydro-4-deoxy-D-glucarate -> 2-Hydroxy-3-oxopropanoate + Pyruvate  (cytosol)
   Genes: BC24_RS05580
   MetaNetX MNXR2674

4. 2-dehydro-3-deoxyglucarate aldolase (EC 4.1.2.20) (2DH3DGLCA)
   2-Hydroxy-3-oxopropanoate + Pyruvate <-> 2-Dehydro-3-deoxy-D-glucarate  (cytosol)
   Genes: BC24_RS05580
   MetaNetX MNXR6097

5. glucarate dehydratase (GLCRD), EC 4.2.1.40
   D-glucarate(2-) -> 5-Dehydro-4-deoxy-D-glucarate + H2O  (cytosol)
   Genes: BC24_RS07320
   MetaNetX MNXR2675

6. D-glucarate hydro-lyase (GLCRHL), EC 4.2.1.40
   D-glucarate(2-) -> 2-Dehydro-3-deoxy-D-glucarate + H2O  (cytosol)
   Genes: BC24_RS07320
   MetaNetX MNXR17798